326523.5 (emmamglass/ProbioticsAndWomensHealth): Galactose metabolism
Organism: Neisseria zoodegmatis
10 reactions and 4 genes.
The model file names no subsystems; reactions are grouped by the subsystem or pathway that their identifiers have in BiGG, VMH, KEGG or MetaCyc, so a group may be only a fragment of its pathway.
Gene identifiers with a prefix, such as kqi:F1D05_02180, appear to be sequence matches in KEGG and can belong to other species.

reaction | equation | compartment | EC | gene rule | PMID
rxn34778_c: Manninotriose Galactohydrolase | Manninotriose + H2O <-> Galactose + Melibiose | cytosol | 3.2.1.22 | kqi:F1D05_02180 | -
rxn34772_c: Galactosylglycerol Galactohydrolase | Galactosylglycerol + H2O <-> Glycerol + Galactose | cytosol | 3.2.1.22 | kqi:F1D05_02180 | -
rxn34777_c: Melibiitol Galactohydrolase | Melibiitol + H2O <-> Sorbitol + Galactose | cytosol | 3.2.1.22 | kqi:F1D05_02180 | -
rxn34769_c: Epimelibiose Galactohydrolase | Epimelibiose + H2O <-> D-Mannose + Galactose | cytosol | 3.2.1.22 | kqi:F1D05_02180 | -
rxn34779_c: 3-O-Alpha-D-Galactosyl-1D-Myo-Inositol Galactohydrolase | Galactinol + H2O <-> Galactose + L-Inositol | cytosol | 3.2.1.22 | kqi:F1D05_02180 | -
rxn15139_c: Melibiose Galactohydrolase | Melibiose + H2O <-> alpha-D-Galactose + ALPHA-D-GLUCOSE | cytosol | 3.2.1.22 | kqi:F1D05_02180 | -
rxn38342_c: R06070 | Melitose + H2O <-> Sucrose + alpha-D-Galactose | cytosol | 3.2.1.-, 3.2.1.22 | kqi:F1D05_02180 | -
rxn33488_c: Sucrose Alpha-Glucohydrolase | Sucrose + H2O <-> D-Fructose + ALPHA-D-GLUCOSE | cytosol | 3.2.1.10, 3.2.1.20, 3.2.1.26 | dco:SAMEA4475696_1400 | -
rxn38341_c: R03634 | Stachyose + H2O <-> Melitose + alpha-D-Galactose | cytosol | 3.2.1.22 | kqi:F1D05_02180 | -
rxn38829_c: 4-epimerase | UDP-glucose <-> UDP-galactose | cytosol | 5.1.3.2 | sphr:BSY17_2332 or svi:Svir_23780 | -